One subsystem of myb71 (jotech/gapseq), a genome-scale metabolic model of an organism or community that the file does not name: 10 reactions and 4 genes.

reaction | equation | compartment | EC | gene rule | PMID
alpha-D-Glucose 1-phosphate 1,6-phosphomutase | Glucose-1-phosphate <-> D-glucose-6-phosphate | cytosol | 5.4.2.2 | MYb71_1_62 | -
D-Ribose 1,5-phosphomutase | Ribose 1-phosphate <-> ribose-5-phosphate | cytosol | 5.4.2.2 | MYb71_1_62 | -
dTTP:alpha-D-glucose-1-phosphate thymidylyltransferase | Glucose-1-phosphate + TTP <-> PPi + dTDPglucose | cytosol | 2.7.7.24 | MYb71_1_589 | -
dTDPglucose 4,6-hydro-lyase | dTDPglucose -> H2O + dTDP-4-oxo-6-deoxy-D-glucose | cytosol | 4.2.1.46 | MYb71_1_587 | -
dTDP-4-dehydro-6-deoxy-D-glucose 3,5-epimerase | dTDP-4-oxo-6-deoxy-D-glucose <-> dTDP-4-oxo-L-rhamnose | cytosol | 5.1.3.13 | - | -
dTDP-6-deoxy-L-mannose:NADP+ 4-oxidoreductase | NADP + dTDP-rhamnose <-> H+ + NADPH + dTDP-4-oxo-L-rhamnose | cytosol | 1.1.1.133 | MYb71_1_586 | -
alpha-D-Hexose 1-phosphate 1,6-phosphomutase | alpha-D-Hexose 1-phosphate <-> alpha-D-Hexose 6-phosphate | cytosol | 5.4.2.2 | MYb71_1_62 | -
dTDP-6-deoxy-L-mannose:NADP+ 4-oxidoreductase | NADP + GDP-L-rhamnose <-> H+ + NADPH + GDP-4-oxo-L-rhamnose | cytosol | 1.1.1.133 | MYb71_1_586 | -
alpha-D-glucose 1,6-phosphomutase | Glucose-1-phosphate <-> beta-D-Glucose 6-phosphate | cytosol | 5.4.2.2 | MYb71_1_62 | -
D-Ribose 1,5-phosphomutase | Ribose 1-phosphate <-> alpha-D-Ribose 5-phosphate | cytosol | 5.4.2.2 | MYb71_1_62 | -

Subsystem: dTDP-L-rhamnose biosynthesis